NAD salvage pathway V (PNC V cycle) in an organism or community that the file does not name
Subsystem of filtered-Reactions.tbl (DriesClose/Validation-PaRMMoSaHN), a genome-scale metabolic model of an organism or community that the file does not name. It holds 4 reactions and 4 genes.

1. deamido-NAD+:ammonia ligase (AMP-forming), EC 6.3.5.1
   NH3 + ATP + Deamido-NAD => PPi + 2 H+ + NAD + AMP  (cytosol)
   Genes: BCPNCO_05540 or BCPNCO_09205

2. Deamido-NAD+:L-glutamine amido-ligase (AMP-forming), EC 6.3.5.1
   H2O + ATP + L-Glutamine + Deamido-NAD => PPi + 2 H+ + NAD + L-Glutamate + AMP  (cytosol)
   Genes: BCPNCO_05540 or BCPNCO_09205

3. Nicotinate D-ribonucleotide:diphosphate phosphoribosyltransferase, EC 6.3.4.21, 2.4.2.11
   PRPP + Niacin => PPi + Nicotinate ribonucleotide  (cytosol)
   Genes: BCPNCO_05300 or BCPNCO_09195

4. nicotinic acid mononucleotide pyrophosphorylase, EC 6.3.4.21, 2.4.2.11
   H2O + ATP + PRPP + Niacin => PPi + Phosphate + H+ + ADP + Nicotinate ribonucleotide  (cytosol)
   Genes: BCPNCO_05300 or BCPNCO_09195